Pathway: Xylene degradation - Geobacillus sp. Y4.1MC1
KEGG pathway gmc00622
Organism: Geobacillus sp. Y4.1MC1 (Prokaryotes > Bacteria > Bacilli > Geobacillus)
Genes are placed on KEGG's reference pathway by orthology. The organism may not use every step.
Only part of this genome's gene assignments is listed here.
Class: Metabolism > Xenobiotics biodegradation and metabolism

Catechol meta-cleavage, catechol => acetyl-CoA / 4-methylcatechol => propanoyl-CoA (module M00569, complete in this genome)
1. Catechol => 2-Hydroxymuconate semialdehyde. Catechol + Oxygen <=> 2-Hydroxymuconate semialdehyde (R00816, EC 1.13.11.2). Catalysed by catechol 2,3-dioxygenase: GY4MC1_1592; catechol 2,3-dioxygenase: GY4MC1_3207.
2. 2-Hydroxymuconate semialdehyde => 2-Hydroxymuconate. 2-Hydroxymuconate semialdehyde + NAD+ + H2O <=> 2-Hydroxymuconate + NADH + H+ (R02762, EC 1.2.1.85). Catalysed by aminomuconate-semialdehyde/2-hydroxymuconate-6-semialdehyde dehydrogenase: GY4MC1_1599.
3. 2-Hydroxymuconate <=> gamma-Oxalocrotonate (R03966, EC 5.3.2.6). Catalysed by 4-oxalocrotonate tautomerase: GY4MC1_1598, GY4MC1_3750.
4. gamma-Oxalocrotonate => 2-Hydroxy-2,4-pentadienoate. gamma-Oxalocrotonate <=> 2-Hydroxy-2,4-pentadienoate + CO2 (R02602, EC 4.1.1.77). Catalysed by 2-oxo-3-hexenedioate decarboxylase: GY4MC1_1597.
- Alternative to steps 2-4: 2-Hydroxymuconate semialdehyde => 2-Hydroxy-2,4-pentadienoate. 2-Hydroxy-2,4-pentadienoate + Formate <=> 2-Hydroxymuconate semialdehyde + H2O (R02604, EC 3.7.1.9). Catalysed by 2-hydroxymuconate-semialdehyde hydrolase: GY4MC1_1593.
5. 2-Hydroxy-2,4-pentadienoate => 4-Hydroxy-2-oxopentanoate. 2-Hydroxy-2,4-pentadienoate + H2O <=> 4-Hydroxy-2-oxopentanoate (R02601, EC 4.2.1.80). Catalysed by 2-keto-4-pentenoate hydratase: GY4MC1_1594.
6. 4-Hydroxy-2-oxopentanoate => Pyruvate + Acetaldehyde. Acetaldehyde + Pyruvate <=> 4-Hydroxy-2-oxopentanoate (R00750, EC 4.1.3.39). Catalysed by 4-hydroxy 2-oxovalerate aldolase: GY4MC1_1596.
7. Acetaldehyde <=> Acetyl-CoA. Acetaldehyde + CoA + NAD+ <=> Acetyl-CoA + NADH + H+ (R00228, EC 1.2.1.10). Catalysed by acetaldehyde dehydrogenase: GY4MC1_1595, GY4MC1_1883.
8. New starting compound: 4-Methylcatechol => 2-Hydroxy-5-methyl-cis,cis-muconic semialdehyde. 4-Methylcatechol + Oxygen <=> 2-Hydroxy-5-methyl-cis,cis-muconic semialdehyde (R05295, EC 1.13.11.2). Catalysed by catechol 2,3-dioxygenase: GY4MC1_1592; catechol 2,3-dioxygenase: GY4MC1_3207.
9. 2-Hydroxy-5-methyl-cis,cis-muconic semialdehyde => 2-Hydroxy-5-methyl-cis,cis-muconate. 2-Hydroxy-5-methyl-cis,cis-muconic semialdehyde + NAD+ + H2O <=> 2-Hydroxy-5-methyl-cis,cis-muconate + NADH + H+ (R05353, EC 1.2.1.85). Catalysed by aminomuconate-semialdehyde/2-hydroxymuconate-6-semialdehyde dehydrogenase: GY4MC1_1599.
10. 2-Hydroxy-5-methyl-cis,cis-muconate <=> 2-Oxo-5-methyl-cis-muconate (R05389, EC 5.3.2.6). Catalysed by 4-oxalocrotonate tautomerase: GY4MC1_1598, GY4MC1_3750.
11. 2-Oxo-5-methyl-cis-muconate => 2-Hydroxy-cis-hex-2,4-dienoate. 2-Oxo-5-methyl-cis-muconate <=> 2-Hydroxy-cis-hex-2,4-dienoate + CO2 (R05374, EC 4.1.1.77). Catalysed by 2-oxo-3-hexenedioate decarboxylase: GY4MC1_1597.
- Alternative to steps 9-11: 2-Hydroxy-5-methyl-cis,cis-muconic semialdehyde => 2-Hydroxy-cis-hex-2,4-dienoate. 2-Hydroxy-5-methyl-cis,cis-muconic semialdehyde + H2O <=> Formate + 2-Hydroxy-cis-hex-2,4-dienoate (R05865, EC 3.7.1.9). Catalysed by 2-hydroxymuconate-semialdehyde hydrolase: GY4MC1_1593.
12. 2-Hydroxy-cis-hex-2,4-dienoate => 4-Hydroxy-2-oxohexanoic acid. Reaction R05864.
13. 4-Hydroxy-2-oxohexanoic acid => Pyruvate + Propanal. Reaction R05298.
14. Propanal <=> Propanoyl-CoA. Reaction R09097.

Further reactions
- 2,3-Dihydroxytoluene => 2-Hydroxy-6-keto-2,4-heptadienoate. 2,3-Dihydroxytoluene + Oxygen <=> 2-Hydroxy-6-keto-2,4-heptadienoate (R04089, EC 1.13.11.2). Catalysed by catechol 2,3-dioxygenase: GY4MC1_1592; catechol 2,3-dioxygenase: GY4MC1_3207.

Modules complete in this genome
- Catechol meta-cleavage, catechol => acetyl-CoA / 4-methylcatechol => propanoyl-CoA (M00569)
